Phenylalanine metabolism in Streptococcus pneumoniae 2090008
Subsystem of AGORA2 Streptococcus pneumoniae 2090008, a genome-scale metabolic model of Streptococcus pneumoniae 2090008, version 2.01. It holds 11 reactions and 13 genes.

reaction | equation | compartment | EC | gene rule | PMID
DDPA: 3-deoxy-D-arabino-heptulosonate 7-phosphate synthetase | D-Erythrose 4-phosphate + Water + Phosphoenolpyruvate => 2-Dehydro-3-deoxy-D-arabino-heptonate 7-phosphate + hydrogenphosphate | cytosol | 4.1.2.15 | unknown genes and (AMCSP20_RS11540 or AMCSP20_RS11545) | -
DHQS: 3-dehydroquinate synthase | 2-Dehydro-3-deoxy-D-arabino-heptonate 7-phosphate => 3-Dehydroquinate + hydrogenphosphate | cytosol | 4.2.3.4 | AMCSP20_RS10070 | -
DHQTi: 3-dehydroquinate dehydratase, irreversible | 3-Dehydroquinate => 3-Dehydroshikimate + Water | cytosol | 4.2.1.10 | AMCSP20_RS10080 | -
SHK3Dr: shikimate dehydrogenase | 3-Dehydroshikimate + proton + Nicotinamide adenine dinucleotide phosphate - reduced <=> Nicotinamide adenine dinucleotide phosphate + Shikimate | cytosol | 1.1.1.25 | AMCSP20_RS10075 | -
SHKK: shikimate kinase | ATP + Shikimate => ADP + proton + Shikimate 5-phosphate | cytosol | 2.7.1.71 | 914148.3.1383_1.peg | -
PSCVT: 3-phosphoshikimate 1-carboxyvinyltransferase | Phosphoenolpyruvate + Shikimate 5-phosphate <=> 5-O-(1-Carboxyvinyl)-3-phosphoshikimate + hydrogenphosphate | cytosol | 2.5.1.19 | 914148.3.1384.peg or 914148.3.1385.peg | -
CHORS: chorismate synthase | 5-O-(1-Carboxyvinyl)-3-phosphoshikimate => chorismate + hydrogenphosphate | cytosol | 4.2.3.5 | 914148.3.1388_9.peg | -
CHORM: chorismate mutase | chorismate => Prephenate | cytosol | 5.4.99.5 | 914148.3.1325_10.peg | -
LARGNAT: L-arogenate:2-oxoglutarate aminotransferase | L-Arogenate + Oxaloacetate <=> L-aspartate + Prephenate | cytosol | 2.6.1.57 | 914148.3.1559_21.peg or 914148.3.22_18.peg | -
PPNDH: prephenate dehydratase | proton + Prephenate => Carbon dioxide + Water + keto-phenylpyruvate | cytosol | 4.2.1.51 | 914148.3.1382_13.peg | -
PHETA1: Phenylalanine Transaminase | 2-Oxoglutarate + L-phenylalanine <=> L-glutamate + keto-phenylpyruvate | cytosol | 2.6.1.1, 2.6.1.42, 2.6.1.5, 2.6.1.57, 2.6.1.58, 2.6.1.9 | 914148.3.1559_21.peg or 914148.3.22_18.peg | -